Riboflavin metabolism in Phaeobacter gallaeciensis DSM 26640
Subsystem of KBase model GCF_000511385.1, a genome-scale metabolic model of Phaeobacter gallaeciensis DSM 26640. It holds 9 reactions and 7 genes.
The model file names no subsystems; reactions are grouped by the subsystem or pathway that their identifiers have in BiGG, VMH, KEGG or MetaCyc, so a group may be only a fragment of its pathway.

reaction | equation | compartment | EC | gene rule | PMID
rxn05040_c0: D-ribulose 5-phosphate formate-lyase (L-3,4-dihydroxybutan-2-one 4-phosphate-forming) | D-Ribulose5-phosphate → Formate + H+ + 3-4-dihydroxy-2-butanone4-phosphate | cytosol | 4.1.99.12 | ribA and ribB | -
rxn03080_c0: 5-amino-6-(D-ribitylamino)uracil butanedionetransferase | 4--1-D-Ribitylamino-5-aminouracil + 3-4-dihydroxy-2-butanone4-phosphate ⇌ 2 H2O + Phosphate + H+ + 6-7-Dimethyl-8--1-D-ribityllumazine | cytosol | 2.5.1.78 | GAL_RS12690 and GAL_RS16960 | -
rxn00048_c0: 6,7-Dimethyl-8-(1-D-ribityl)lumazine:6,7-dimethyl-8-(1-D-ribityl)lumazine 2,3-butanediyltransferase | H+ + 2 6-7-Dimethyl-8--1-D-ribityllumazine → Riboflavin + 4--1-D-Ribitylamino-5-aminouracil | cytosol | 2.5.1.9 | GAL_RS12700 | -
rxn00392_c0: ATP:riboflavin 5'-phosphotransferase | ATP + Riboflavin ⇌ ADP + FMN + H+ | cytosol | 2.7.1.26 | GAL_RS04360 | -
rxn00122_c0: ATP:FMN adenylyltransferase | ATP + FMN → PPi + FAD | cytosol | 2.7.7.2 | GAL_RS04360 | -
rxn00300_c0: GTP 7,8-8,9-dihydrolase (diphosphate-forming) | 3 H2O + GTP → PPi + Formate + 3 H+ + 2,5-Diamino-6-(5'-phosphoribosylamino)-4-pyrimidineone | cytosol | 3.5.4.25 | ribA and ribB | -
rxn02475_c0: 2,5-Diamino-6-hydroxy-4-(5-phosphoribosylamino)-pyrimidine 2-aminohydrolase | H2O + H+ + 2,5-Diamino-6-(5'-phosphoribosylamino)-4-pyrimidineone → NH3 + 5-Amino-6--5-phosphoribosylaminouracil | cytosol | 3.5.4.26 | ribD | -
rxn02474_c0: 5-amino-6-(5-phosphoribitylamino)uracil:NADP+ 1'-oxidoreductase | NADP + 5-Amino-6--5-phosphoribitylaminouracil ⇌ NADPH + H+ + 5-Amino-6--5-phosphoribosylaminouracil | cytosol | 1.1.1.193 | ribD | -
rxn05039_c0: pyrimidine phosphatase | H2O + 5-Amino-6--5-phosphoribitylaminouracil → Phosphate + 4--1-D-Ribitylamino-5-aminouracil | cytosol | 3.1.3.-, 3.1.3.104 | - | -